EMBL GEMs Kingella denitrificans ATCC 33394: Pentose phosphate pathway
Organism: Kingella denitrificans ATCC 33394
11 reactions and 10 genes.
The model file names no subsystems; reactions are grouped by the subsystem or pathway that their identifiers have in BiGG, VMH, KEGG or MetaCyc, so a group may be only a fragment of its pathway.

reaction | equation | compartment | EC | gene rule | PMID
Beta-D-Glucose-6-phosphate NADP+ 1-oxoreductase | NADP+ + Beta D glucose 6 phosphate => 6-phospho-D-glucono-1,5-lactone + H+ + NADPH | cytosol | 1.1.1.49 | zwf | -
Glucose 6-phosphate dehydrogenase | D-Glucose 6-phosphate + NADP+ <=> 6-phospho-D-glucono-1,5-lactone + H+ + NADPH | cytosol | 1.1.1.49 | zwf | -
6-phosphogluconolactonase | 6-phospho-D-glucono-1,5-lactone + H2O => 6-Phospho-D-gluconate + H+ | cytosol | 3.1.1.31 | pgl | -
6-phosphogluconate dehydratase | 6-Phospho-D-gluconate => 2-Dehydro-3-deoxy-D-gluconate 6-phosphate + H2O | cytosol | 4.2.1.12 | edd | -
2-dehydro-3-deoxy-phosphogluconate aldolase | 2-Dehydro-3-deoxy-D-gluconate 6-phosphate => Glyceraldehyde 3-phosphate + Pyruvate | cytosol | 4.1.2.55 | I6I17_RS09655 | -
Transaldolase | Glyceraldehyde 3-phosphate + Sedoheptulose 7-phosphate <=> D-Erythrose 4-phosphate + D-Fructose 6-phosphate | cytosol | 2.2.1.2 | tal | -
Transketolase | D-Erythrose 4-phosphate + D-Xylulose 5-phosphate <=> D-Fructose 6-phosphate + Glyceraldehyde 3-phosphate | cytosol | 2.2.1.1 | tkt | -
Transketolase | Alpha-D-Ribose 5-phosphate + D-Xylulose 5-phosphate <=> Glyceraldehyde 3-phosphate + Sedoheptulose 7-phosphate | cytosol | 2.2.1.1 | tkt | -
Phosphogluconate dehydrogenase | 6-Phospho-D-gluconate + NADP+ => CO2 + NADPH + D-Ribulose 5-phosphate | cytosol | 1.1.1.44 | gnd | -
Ribulose 5-phosphate 3-epimerase | D-Ribulose 5-phosphate <=> D-Xylulose 5-phosphate | cytosol | 5.1.3.1 | rpe | -
Ribose-5-phosphate isomerase | Alpha-D-Ribose 5-phosphate <=> D-Ribulose 5-phosphate | cytosol | 5.3.1.6 | I6I17_RS07385 or rpiA | -

Genes: I6I17_RS09655, edd, zwf, gnd, pgl, rpe, I6I17_RS07385, rpiA, tal, tkt